Pathway: Biosynthesis of unsaturated fatty acids - Francisella tularensis subsp. tularensis TIGB03
KEGG pathway ftg01040
Organism: Francisella tularensis subsp. tularensis TIGB03 (Prokaryotes > Bacteria > other Gammaproteobacteria > Francisella)
Genes are placed on KEGG's reference pathway by orthology. The organism may not use every step.
Class: Metabolism > Lipid metabolism

Reactions
* Stearoyl-CoA => Oleoyl-CoA. Stearoyl-CoA + 2 Ferrocytochrome b5 + Oxygen + 2 H+ <=> Oleoyl-CoA + 2 Ferricytochrome b5 + 2 H2O (R02222, EC 1.14.19.1). Catalysed by stearoyl-CoA desaturase (Delta-9 desaturase): FTU_0139, ole1 (FTU_1565).
* Palmitoyl-CoA => Palmitoleoyl-CoA. Palmitoyl-CoA + 2 Ferrocytochrome b5 + Oxygen + 2 H+ <=> Palmitoleoyl-CoA + 2 Ferricytochrome b5 + 2 H2O (R12173, EC 1.14.19.1). Catalysed by stearoyl-CoA desaturase (Delta-9 desaturase): FTU_0139, ole1.
